A KEGG organism pathway
Organism: Endosymbiont of Rhynchophorus ferrugineus (Prokaryotes > Bacteria > other Gammaproteobacteria > Nardonella)
Genes are placed on KEGG's reference pathway by orthology. The organism may not use every step.
Only part of this genome's gene assignments is listed here.

## Reactions
- UDP-N-acetyl-alpha-D-glucosamine => UDP-N-acetyl-3-(1-carboxyvinyl)-D-glucosamine. Phosphoenolpyruvate + UDP-N-acetyl-alpha-D-glucosamine <=> UDP-N-acetyl-3-(1-carboxyvinyl)-D-glucosamine + Orthophosphate (R00660, EC 2.5.1.7). Catalysed by UDP-N-acetylglucosamine 1-carboxyvinyltransferase: murA (NARRFE1_01080).
- UDP-N-acetyl-3-(1-carboxyvinyl)-D-glucosamine => UDP-N-acetylmuramate. UDP-N-acetylmuramate + NAD+ <=> UDP-N-acetyl-3-(1-carboxyvinyl)-D-glucosamine + NADH + H+ (R03191, EC 1.3.1.98). Catalysed by UDP-N-acetylmuramate dehydrogenase: murB (NARRFE1_02010).
- UDP-N-acetyl-3-(1-carboxyvinyl)-D-glucosamine => UDP-N-acetylmuramate. UDP-N-acetylmuramate + NADP+ <=> UDP-N-acetyl-3-(1-carboxyvinyl)-D-glucosamine + NADPH + H+ (R03192, EC 1.3.1.98). Catalysed by UDP-N-acetylmuramate dehydrogenase: murB.

Name of this pathway: Biosynthesis of nucleotide sugars - Endosymbiont of Rhynchophorus ferrugineus
KEGG pathway eor01250
Class: Pathway map
